# Citrate cycle (TCA cycle) - Bacillus cereus AH820
KEGG pathway bcu00020
Organism: Bacillus cereus AH820 (Prokaryotes > Bacteria > Bacilli > Bacillus)
Projected from a reference pathway through KEGG orthologs, so not all of it need apply to this organism.
Class: Metabolism > Carbohydrate metabolism

The citrate cycle (TCA cycle, Krebs cycle) is an important aerobic pathway for the final steps of the oxidation of carbohydrates and fatty acids. The cycle starts with acetyl-CoA, the activated form of acetate, derived from glycolysis and pyruvate oxidation for carbohydrates and from beta oxidation of fatty acids. The two-carbon acetyl group in acetyl-CoA is transferred to the four-carbon compound of oxaloacetate to form the six-carbon compound of citrate. In a series of reactions two carbons in citrate are oxidized to CO2 and the reaction pathway supplies NADH for use in the oxidative phosphorylation and other metabolic processes. The pathway also supplies important precursor metabolites including 2-oxoglutarate. At the end of the cycle the remaining four-carbon part is transformed back to oxaloacetate. According to the genome sequence data, many organisms seem to lack genes for the full cycle, but contain genes for specific segments.

Citrate cycle (TCA cycle, Krebs cycle) (module M00009, complete in this genome)
(1) Acetyl-CoA + Oxaloacetate <=> Citrate. Citrate + CoA <=> Acetyl-CoA + H2O + Oxaloacetate (R00351, EC 2.3.3.1, 2.3.3.5). Catalysed by citrate synthase: mmgD (BCAH820_2367); 2-methylcitrate synthase: citZ (BCAH820_4709).
(2) Citrate <=> Isocitrate. Citrate <=> cis-Aconitate + H2O (R01325, EC 4.2.1.3). Catalysed by aconitate hydratase A / 2-methylisocitrate dehydratase: acnA (BCAH820_3627). Then: Isocitrate <=> cis-Aconitate + H2O (R01900, EC 4.2.1.3). Catalysed by aconitate hydratase A / 2-methylisocitrate dehydratase: acnA. Alternatively: Citrate <=> Isocitrate (R01324, EC 4.2.1.3). Catalysed by aconitate hydratase A / 2-methylisocitrate dehydratase: acnA.
(3) Isocitrate => 2-Oxoglutarate. Isocitrate + NADP+ <=> Oxalosuccinate + NADPH + H+ (R01899, EC 1.1.1.42). Catalysed by isocitrate dehydrogenase: citC (BCAH820_4708). Then: Oxalosuccinate <=> 2-Oxoglutarate + CO2 (R00268, EC 1.1.1.42). Catalysed by isocitrate dehydrogenase: citC. Alternatively: Isocitrate + NADP+ <=> 2-Oxoglutarate + CO2 + NADPH + H+ (R00267, EC 1.1.1.42). Catalysed by isocitrate dehydrogenase: citC.
(4) 2-Oxoglutarate + Enzyme N6-(lipoyl)lysine => [Dihydrolipoyllysine-residue succinyltransferase] S-succinyldihydrolipoyllysine. 2-Oxoglutarate + Thiamin diphosphate <=> 3-Carboxy-1-hydroxypropyl-ThPP + CO2 (R00621, EC 1.2.4.2). Catalysed by 2-oxoglutarate dehydrogenase E1 component: odhA (BCAH820_1340). Then: 3-Carboxy-1-hydroxypropyl-ThPP + Enzyme N6-(lipoyl)lysine <=> [Dihydrolipoyllysine-residue succinyltransferase] S-succinyldihydrolipoyllysine + Thiamin diphosphate (R03316, EC 1.2.4.2). Catalysed by 2-oxoglutarate dehydrogenase E1 component: odhA. Alternatively: 2-Oxoglutarate + Enzyme N6-(lipoyl)lysine <=> [Dihydrolipoyllysine-residue succinyltransferase] S-succinyldihydrolipoyllysine + CO2 (R01700, EC 1.2.4.2). Catalysed by 2-oxoglutarate dehydrogenase E1 component: odhA.
(5) [Dihydrolipoyllysine-residue succinyltransferase] S-succinyldihydrolipoyllysine <=> Succinyl-CoA + Enzyme N6-(dihydrolipoyl)lysine. Succinyl-CoA + Enzyme N6-(dihydrolipoyl)lysine <=> CoA + [Dihydrolipoyllysine-residue succinyltransferase] S-succinyldihydrolipoyllysine (R02570, EC 2.3.1.61). Catalysed by 2-oxoglutarate dehydrogenase E2 component (dihydrolipoamide succinyltransferase): odhB (BCAH820_1339).
(6) Enzyme N6-(dihydrolipoyl)lysine <=> Enzyme N6-(lipoyl)lysine. Enzyme N6-(dihydrolipoyl)lysine + NAD+ <=> Enzyme N6-(lipoyl)lysine + NADH + H+ (R07618, EC 1.8.1.4). Catalysed by dihydrolipoyl dehydrogenase: acoL (BCAH820_2776), pdhD (BCAH820_3984), bfmbC (BCAH820_4183).
- Alternative to steps 4-5: 2-Oxoglutarate <=> Succinyl-CoA. 2 Reduced ferredoxin + Succinyl-CoA + CO2 + 2 H+ <=> 2 Oxidized ferredoxin + 2-Oxoglutarate + CoA (R01197, EC 1.2.7.11, 1.2.7.3). Catalysed by 2-oxoglutarate/2-oxoacid ferredoxin oxidoreductase subunit alpha: BCAH820_3786; 2-oxoglutarate/2-oxoacid ferredoxin oxidoreductase subunit beta: BCAH820_3785.
(7) Succinyl-CoA <=> Succinate. ATP + Succinate + CoA <=> ADP + Orthophosphate + Succinyl-CoA (R00405, EC 6.2.1.5). Catalysed by succinyl-CoA synthetase alpha subunit: sucD (BCAH820_3847); succinyl-CoA synthetase beta subunit: BCAH820_3849. Alternatively: Succinyl-CoA + Acetate <=> Acetyl-CoA + Succinate (R10343, EC 2.8.3.18). Catalysed by succinyl-CoA:acetate CoA-transferase: BCAH820_1900.
(8) Succinate <=> Fumarate. Quinone + Succinate <=> Hydroquinone + Fumarate (R02164, EC 1.3.5.1). Catalysed by succinate dehydrogenase flavoprotein subunit: sdhA (BCAH820_4629); succinate dehydrogenase iron-sulfur subunit: sdhB (BCAH820_4628); succinate dehydrogenase cytochrome b subunit: sdhC (BCAH820_4630).
(9) Fumarate <=> (S)-Malate. (S)-Malate <=> Fumarate + H2O (R01082, EC 4.2.1.2). Catalysed by fumarate hydratase, class I: fumA (BCAH820_0469); fumarate hydratase, class II: fumC (BCAH820_1819).
(10) (S)-Malate => Oxaloacetate. (S)-Malate + NAD+ <=> Oxaloacetate + NADH + H+ (R00342, EC 1.1.1.37). Catalysed by malate dehydrogenase: mdh (BCAH820_4707). Alternatively: (S)-Malate + Quinone <=> Oxaloacetate + Hydroquinone (R00361, EC 1.1.5.4). Catalysed by malate dehydrogenase (quinone): mqo (BCAH820_2970).

Pyruvate oxidation, pyruvate => acetyl-CoA (module M00307, complete in this genome)
(1) Pyruvate + Thiamin diphosphate => 2-(alpha-Hydroxyethyl)thiamine diphosphate. Pyruvate + Thiamin diphosphate <=> 2-(alpha-Hydroxyethyl)thiamine diphosphate + CO2 (R00014, EC 1.2.4.1). Catalysed by pyruvate dehydrogenase E1 component subunit alpha: pdhA (BCAH820_3987); pyruvate dehydrogenase E1 component subunit beta: pdhB (BCAH820_3986).
(2) 2-(alpha-Hydroxyethyl)thiamine diphosphate + Enzyme N6-(lipoyl)lysine <=> [Dihydrolipoyllysine-residue acetyltransferase] S-acetyldihydrolipoyllysine + Thiamin diphosphate (R03270, EC 1.2.4.1). Catalysed by pyruvate dehydrogenase E1 component subunit alpha: pdhA; pyruvate dehydrogenase E1 component subunit beta: pdhB.
(3) [Dihydrolipoyllysine-residue acetyltransferase] S-acetyldihydrolipoyllysine <=> Acetyl-CoA + Enzyme N6-(dihydrolipoyl)lysine. Acetyl-CoA + Enzyme N6-(dihydrolipoyl)lysine <=> CoA + [Dihydrolipoyllysine-residue acetyltransferase] S-acetyldihydrolipoyllysine (R02569, EC 2.3.1.12). Catalysed by pyruvate dehydrogenase E2 component (dihydrolipoyllysine-residue acetyltransferase): acoC (BCAH820_2777), pdhC (BCAH820_3985).
- Alternative to steps 1-3: Pyruvate => Acetyl-CoA. Pyruvate + CoA + NAD+ <=> Acetyl-CoA + CO2 + NADH + H+ (R00209, EC 1.2.1.104). Catalysed by pyruvate dehydrogenase E1 component subunit alpha: pdhA; pyruvate dehydrogenase E1 component subunit beta: pdhB; dihydrolipoyl dehydrogenase: acoL, pdhD, bfmbC; pyruvate dehydrogenase E2 component (dihydrolipoyllysine-residue acetyltransferase): acoC, pdhC. Alternatively: 2 Reduced ferredoxin + Acetyl-CoA + CO2 + 2 H+ <=> 2 Oxidized ferredoxin + Pyruvate + CoA (R01196, EC 1.2.7.11). Catalysed by 2-oxoglutarate/2-oxoacid ferredoxin oxidoreductase subunit alpha: BCAH820_3786; 2-oxoglutarate/2-oxoacid ferredoxin oxidoreductase subunit beta: BCAH820_3785.
(4) Enzyme N6-(dihydrolipoyl)lysine <=> Enzyme N6-(lipoyl)lysine. Reaction R07618 (acoL, pdhD, bfmbC), as in step 6 of module M00009.

Further reactions
- Oxaloacetate => Phosphoenolpyruvate. ATP + Oxaloacetate <=> ADP + Phosphoenolpyruvate + CO2 (R00341, EC 4.1.1.49). Catalysed by phosphoenolpyruvate carboxykinase (ATP): pckA (BCAH820_4887).
- Pyruvate => Oxaloacetate. ATP + Pyruvate + HCO3- <=> ADP + Orthophosphate + Oxaloacetate (R00344, EC 6.4.1.1). Catalysed by pyruvate carboxylase: pyc (BCAH820_3962).

Compounds on the reference map, across all species
Pyruvate; Acetyl-CoA; 2-Oxoglutarate; Oxaloacetate; Succinate; Thiamin diphosphate; Phosphoenolpyruvate; Succinyl-CoA; Fumarate; (S)-Malate; Citrate; Isocitrate; cis-Aconitate; 2-(alpha-Hydroxyethyl)thiamine diphosphate; Oxalosuccinate; 3-Carboxy-1-hydroxypropyl-ThPP; Enzyme N6-(lipoyl)lysine; Enzyme N6-(dihydrolipoyl)lysine; [Dihydrolipoyllysine-residue succinyltransferase] S-succinyldihydrolipoyllysine; [Dihydrolipoyllysine-residue acetyltransferase] S-acetyldihydrolipoyllysine

Modules complete in this genome
- Citrate cycle, first carbon oxidation, oxaloacetate => 2-oxoglutarate (M00010)
- Citrate cycle, second carbon oxidation, 2-oxoglutarate => oxaloacetate (M00011)
- Gluconeogenesis, oxaloacetate => fructose-6P (M00003)
- Citrate cycle (TCA cycle, Krebs cycle) (M00009)
- Pyruvate oxidation, pyruvate => acetyl-CoA (M00307)
- Methylcitrate cycle (M00982)

Related pathways
- Glycolysis / Gluconeogenesis; Ascorbate and aldarate metabolism; Fatty acid biosynthesis; Fatty acid degradation; Oxidative phosphorylation; Arginine biosynthesis; Alanine, aspartate and glutamate metabolism; Valine, leucine and isoleucine degradation; Tyrosine metabolism; D-Amino acid metabolism; Glyoxylate and dicarboxylate metabolism
